One subsystem of reduced_model_ZeLa_P2_Bio145 (LewisLabUCSD/iCHO3K), a genome-scale metabolic model of an organism or community that the file does not name: 44 reactions and 13 genes.

- h2o + chondroitin sulfate a (galnac4s-glca) proteoglycan -> protein-linked serine residue (glycosaminoglycan attachment site) + chondroitin sulfate a (galnac4s-glca), free chain in the lysosome. chondroitin sulfate A proteoglycan protease, lysosome (endosome), encoded by Hyal1.
- 2 h2o + chondroitin sulfate a (galnac4s-glca), free chain -> H+ + sulfate + n-acetyl-d-galactosamine + chondroitin sulfate a (galnac4s-glca), degradation product 2 in the lysosome. Beta-N-Acetylhexosaminidase A, Lysosomal, encoded by Hexa or (Hexa and LOC100756663 and LOC100756951 and LOC100766960).
- h2o + chondroitin sulfate a (galnac4s-glca), degradation product 2 -> d-glucuronate + chondroitin sulfate a (galnac4s-glca), degradation product 3 in the lysosome. beta-glucuronidase, lysosomal, encoded by Gusb.
- h2o + chondroitin sulfate a (galnac4s-glca), degradation product 3 <-> H+ + sulfate + chondroitin sulfate a (galnac4s-glca), degradation product 4 in the lysosome. N-acetylgalactosamine-4-sulfatase, lysosomal, encoded by Arsb.
- h2o + chondroitin sulfate a (galnac4s-glca), degradation product 4 -> n-acetyl-d-galactosamine + chondroitin sulfate a (galnac4s-glca), degradation product 5 in the lysosome. beta-N-acetylhexosaminidase, lysosomal, encoded by Hexa or (Hexa and LOC100756663 and LOC100756951 and LOC100766960).
- 4 h2o + chondroitin sulfate a (galnac4s-glca), degradation product 5 -> H+ + 2 d-galactose + d-glucuronate + sulfate + aldehydo-d-xylose in the lysosome. degradation of proteoglycan linkage region, lysosomal, no gene assigned.
- h2o + chondroitin sulfate a (galnac4s-glca), free chain <-> H+ + sulfate + chondroitin sulfate a (galnac4s-glca), degradation product 1 in the lysosome. N-acetylgalactosamine-4-sulfatase, lysosomal, encoded by Arsb.
- h2o + chondroitin sulfate a (galnac4s-glca), degradation product 1 -> n-acetyl-d-galactosamine + chondroitin sulfate a (galnac4s-glca), degradation product 2 in the lysosome. beta-N-acetylhexosaminidase, lysosomal, encoded by Hexa or (Hexa and LOC100756663 and LOC100756951 and LOC100766960).
- h2o + chondroitin sulfate b / dermatan sulfate (idoa2s-galnac4s), free chain <-> H+ + sulfate + chondroitin sulfate b / dermatan sulfate (idoa2s-galnac4s), degradation product 1 in the lysosome. N-acetylgalactosamine-4-sulfatase, lysosomal, encoded by Arsb.
- h2o + chondroitin sulfate b / dermatan sulfate (idoa2s-galnac4s), degradation product 1 -> n-acetyl-d-galactosamine + chondroitin sulfate b / dermatan sulfate (idoa2s-galnac4s), degradation product 2 in the lysosome. beta-N-acetylhexosaminidase, lysosomal, encoded by Hexa or (Hexa and LOC100756663 and LOC100756951 and LOC100766960).
- h2o + chondroitin sulfate b / dermatan sulfate (idoa2s-galnac4s), degradation product 2 -> H+ + sulfate + chondroitin sulfate b / dermatan sulfate (idoa2s-galnac4s), degradation product 3 in the lysosome. iduronate-2-sulfatase, lysosomal, encoded by Ids.
- h2o + chondroitin sulfate b / dermatan sulfate (idoa2s-galnac4s), degradation product 3 -> l-iduronate + chondroitin sulfate a (galnac4s-glca), degradation product 3 in the lysosome. alpha-L-iduronidase, lysosomal, encoded by Idua.
- h2o + chondroitin sulfate e (galnac4,6dis-glca), free chain <-> H+ + sulfate + chondroitin sulfate e (galnac4,6dis-glca), degradation product 1 in the lysosome. N-acetylgalactosamine-4-sulfatase, lysosomal, encoded by Arsb.
- h2o + chondroitin sulfate e (galnac4,6dis-glca), degradation product 1 <-> H+ + sulfate + chondroitin sulfate e (galnac4,6dis-glca), degradation product 2 in the lysosome. N-acetylgalactosamine-6-sulfatase, lysosomal, encoded by Ctsa and Glb1 and Galns and Neu1.
- h2o + chondroitin sulfate e (galnac4,6dis-glca), degradation product 2 -> n-acetyl-d-galactosamine + chondroitin sulfate e (galnac4,6dis-glca), degradation product 3 in the lysosome. beta-N-acetylhexosaminidase, lysosomal, encoded by Hexa or (Hexa and LOC100756663 and LOC100756951 and LOC100766960).
- h2o + chondroitin sulfate e (galnac4,6dis-glca), degradation product 3 -> d-glucuronate + chondroitin sulfate e (galnac4,6dis-glca), degradation product 4 in the lysosome. beta-glucuronidase, lysosomal, encoded by Gusb.
- 3 h2o + chondroitin sulfate e (galnac4,6dis-glca), degradation product 4 -> 2 H+ + 2 sulfate + n-acetyl-d-galactosamine + chondroitin sulfate e (galnac4,6dis-glca), degradation product 7 in the lysosome. Beta-N-Acetylhexosaminidase A, Lysosomal, encoded by Hexa or (Hexa and LOC100756663 and LOC100756951 and LOC100766960).
- 5 h2o + chondroitin sulfate e (galnac4,6dis-glca), degradation product 7 -> 2 H+ + 2 d-galactose + d-glucuronate + 2 sulfate + aldehydo-d-xylose in the lysosome. degradation of proteoglycan linkage region, lysosomal, no gene assigned.
- h2o + chondroitin sulfate e (galnac4,6dis-glca), degradation product 4 <-> H+ + sulfate + chondroitin sulfate e (galnac4,6dis-glca), degradation product 5 in the lysosome. N-acetylgalactosamine-4-sulfatase, lysosomal, encoded by Arsb.
- h2o + chondroitin sulfate e (galnac4,6dis-glca), degradation product 5 <-> H+ + sulfate + chondroitin sulfate e (galnac4,6dis-glca), degradation product 6 in the lysosome. N-acetylgalactosamine-6-sulfatase, lysosomal, encoded by Ctsa and Glb1 and Galns and Neu1.
- h2o + chondroitin sulfate e (galnac4,6dis-glca), degradation product 6 -> n-acetyl-d-galactosamine + chondroitin sulfate e (galnac4,6dis-glca), degradation product 7 in the lysosome. beta-N-acetylhexosaminidase, lysosomal, encoded by Hexa or (Hexa and LOC100756663 and LOC100756951 and LOC100766960).
- h2o + chondroitin sulfate c (galnac6s-glca), free chain <-> H+ + sulfate + chondroitin sulfate c (galnac6s-glca), degradation product 1 in the lysosome. N-acetylgalactosamine-6-sulfatase, lysosomal, encoded by Ctsa and Glb1 and Galns and Neu1.
- h2o + chondroitin sulfate c (galnac6s-glca), degradation product 1 -> n-acetyl-d-galactosamine + chondroitin sulfate c (galnac6s-glca), degradation product 2 in the lysosome. beta-N-acetylhexosaminidase, lysosomal, encoded by Hexa or (Hexa and LOC100756663 and LOC100756951 and LOC100766960).
- h2o + chondroitin sulfate c (galnac6s-glca), degradation product 2 -> d-glucuronate + chondroitin sulfate c (galnac6s-glca), degradation product 3 in the lysosome. beta-glucuronidase, lysosomal, encoded by Gusb.
- 2 h2o + chondroitin sulfate c (galnac6s-glca), degradation product 3 -> H+ + sulfate + n-acetyl-d-galactosamine + chondroitin sulfate c (galnac6s-glca), degradation product 5 in the lysosome. Beta-N-Acetylhexosaminidase A, Lysosomal, encoded by Hexa or (Hexa and LOC100756663 and LOC100756951 and LOC100766960).
- 4 h2o + chondroitin sulfate c (galnac6s-glca), degradation product 5 -> H+ + 2 d-galactose + d-glucuronate + sulfate + aldehydo-d-xylose in the lysosome. degradation of proteoglycan linkage region, lysosomal, no gene assigned.
- h2o + chondroitin sulfate c (galnac6s-glca), degradation product 3 <-> H+ + sulfate + chondroitin sulfate c (galnac6s-glca), degradation product 4 in the lysosome. N-acetylgalactosamine-6-sulfatase, lysosomal, encoded by Ctsa and Glb1 and Galns and Neu1.
- h2o + chondroitin sulfate c (galnac6s-glca), degradation product 4 -> n-acetyl-d-galactosamine + chondroitin sulfate c (galnac6s-glca), degradation product 5 in the lysosome. beta-N-acetylhexosaminidase, lysosomal, encoded by Hexa or (Hexa and LOC100756663 and LOC100756951 and LOC100766960).
- h2o + chondroitin sulfate d (glcnac6s-glca2s), free chain <-> H+ + sulfate + chondroitin sulfate d (glcnac6s-glca2s), degradation product 1 in the lysosome. N-acetylgalactosamine-6-sulfatase, lysosomal, encoded by Ctsa and Glb1 and Galns and Neu1.
- h2o + chondroitin sulfate d (glcnac6s-glca2s), degradation product 1 -> n-acetyl-d-galactosamine + chondroitin sulfate d (glcnac6s-glca2s), degradation product 2 in the lysosome. beta-N-acetylhexosaminidase, lysosomal, encoded by Hexa or (Hexa and LOC100756663 and LOC100756951 and LOC100766960).
- h2o + chondroitin sulfate d (glcnac6s-glca2s), degradation product 2 -> H+ + sulfate + chondroitin sulfate d (glcnac6s-glca2s), degradation product 3 in the lysosome. glucuronate-2-sulfatase, lysosomal, no gene assigned.
- h2o + chondroitin sulfate d (glcnac6s-glca2s), degradation product 3 -> d-glucuronate + chondroitin sulfate d (glcnac6s-glca2s), degradation product 4 in the lysosome. beta-glucuronidase, lysosomal, encoded by Gusb.
- 2 h2o + chondroitin sulfate d (glcnac6s-glca2s), degradation product 4 -> H+ + sulfate + n-acetyl-d-galactosamine + chondroitin sulfate d (glcnac6s-glca2s), degradation product 6 in the lysosome. Beta-N-Acetylhexosaminidase A, Lysosomal, encoded by Hexa or (Hexa and LOC100756663 and LOC100756951 and LOC100766960).
- h2o + chondroitin sulfate d (glcnac6s-glca2s), degradation product 6 -> H+ + sulfate + chondroitin sulfate c (galnac6s-glca), degradation product 5 in the lysosome. glucuronate-2-sulfatase, lysosomal, no gene assigned.
- h2o + chondroitin sulfate d (glcnac6s-glca2s), degradation product 4 <-> H+ + sulfate + chondroitin sulfate d (glcnac6s-glca2s), degradation product 5 in the lysosome. N-acetylgalactosamine-6-sulfatase, lysosomal, encoded by Ctsa and Glb1 and Galns and Neu1.
- h2o + chondroitin sulfate d (glcnac6s-glca2s), degradation product 5 -> n-acetyl-d-galactosamine + chondroitin sulfate d (glcnac6s-glca2s), degradation product 6 in the lysosome. beta-N-acetylhexosaminidase, lysosomal, encoded by Hexa or (Hexa and LOC100756663 and LOC100756951 and LOC100766960).
- h2o + chondroitin sulfate b / dermatan sulfate (idoa2s-galnac4s) proteoglycan -> protein-linked serine residue (glycosaminoglycan attachment site) + chondroitin sulfate b / dermatan sulfate (idoa2s-galnac4s), free chain in the lysosome. chondroitin sulfate B proteoglycan protease, lysosome (endosome), encoded by Hyal1.
- 2 h2o + chondroitin sulfate b / dermatan sulfate (idoa2s-galnac4s), free chain -> H+ + sulfate + n-acetyl-d-galactosamine + chondroitin sulfate b / dermatan sulfate (idoa2s-galnac4s), degradation product 2 in the lysosome. Beta-N-Acetylhexosaminidase A, Lysosomal, encoded by Hexa or (Hexa and LOC100756663 and LOC100756951 and LOC100766960).
- h2o + chondroitin sulfate c (galnac6s-glca) proteoglycan -> protein-linked serine residue (glycosaminoglycan attachment site) + chondroitin sulfate c (galnac6s-glca), free chain in the lysosome. chondroitin sulfate C proteoglycan protease, lysosome (endosome), encoded by Hyal1.
- 2 h2o + chondroitin sulfate c (galnac6s-glca), free chain -> H+ + sulfate + n-acetyl-d-galactosamine + chondroitin sulfate c (galnac6s-glca), degradation product 2 in the lysosome. Beta-N-Acetylhexosaminidase A, Lysosomal, encoded by Hexa or (Hexa and LOC100756663 and LOC100756951 and LOC100766960).
- h2o + chondroitin sulfate d (glcnac6s-glca2s) proteoglycan -> protein-linked serine residue (glycosaminoglycan attachment site) + chondroitin sulfate d (glcnac6s-glca2s), free chain in the lysosome. chondroitin sulfate D proteoglycan protease, lysosome (endosome), encoded by Hyal1.
- 2 h2o + chondroitin sulfate d (glcnac6s-glca2s), free chain -> H+ + sulfate + n-acetyl-d-galactosamine + chondroitin sulfate d (glcnac6s-glca2s), degradation product 2 in the lysosome. Beta-N-Acetylhexosaminidase A, Lysosomal, encoded by Hexa or (Hexa and LOC100756663 and LOC100756951 and LOC100766960).
- h2o + chondroitin sulfate e (galnac4,6dis-glca) proteoglycan -> protein-linked serine residue (glycosaminoglycan attachment site) + chondroitin sulfate e (galnac4,6dis-glca), free chain in the lysosome. chondroitin sulfate E proteoglycan protease, lysosome (endosome), encoded by Hyal1.
- 3 h2o + chondroitin sulfate e (galnac4,6dis-glca), free chain -> 2 H+ + 2 sulfate + n-acetyl-d-galactosamine + chondroitin sulfate e (galnac4,6dis-glca), degradation product 3 in the lysosome. Beta-N-Acetylhexosaminidase A, Lysosomal, encoded by Hexa or (Hexa and LOC100756663 and LOC100756951 and LOC100766960).

Subsystem: CHONDROITIN SULFATE DEGRADATION